NAD/NADP-NADH/NADPH cytosolic interconversion (yeast) in an organism or community that the file does not name
Subsystem of HS (PaulineGHG/aucomana), a genome-scale metabolic model of an organism or community that the file does not name. It holds 4 reactions and 4 genes.

reaction | equation | compartment | EC | gene rule | PMID
GLU6PDEHYDROG-RXN: glucose-6-phosphate 1-dehydrogenase | D-glucopyranose 6-phosphate + NADP+ → 6-phospho D-glucono-1,5-lactone + NADPH + H+ | cytosol | - | CP000802_1_1938 | -
ISOCITDEH-RXN: isocitrate dehydrogenase, NADP-dependent | D-threo-isocitrate + NADP+ ⇌ 2-oxoglutarate + CO2 + NADPH | cytosol | - | CP000802_1_1251 | -
NAD-KIN-RXN: NAD(+) kinase | NAD+ + ATP → H+ + NADP+ + ADP | cytosol | - | CP000802_1_2763 | -
RXN0-3962: aldehyde dehydrogenase B | acetaldehyde + NADP+ + H2O → acetate + NADPH + 2 H+ | cytosol | - | CP000802_1_3796 | -

Genes: CP000802_1_1938, CP000802_1_1251, CP000802_1_2763, CP000802_1_3796